Thiamine metabolism in Pseudomonas aeruginosa PAO1
Subsystem of reference_database_1000 (csiro/PLUM), a genome-scale metabolic model of Pseudomonas aeruginosa PAO1. It holds 4 reactions and 1 gene.
The model file names no subsystems; reactions are grouped by the subsystem or pathway that their identifiers have in BiGG, VMH, KEGG or MetaCyc, so a group may be only a fragment of its pathway.

reaction | equation | compartment | EC | gene rule | PMID
TMKr: thiamine kinase | ATP + Thiamin ⇌ Thiamin monophosphate + ADP + H+ | cytosol | - | rbsK [PA1950] | -
TMN: Thiaminase | H2O + Thiamin → 4-Amino-5-hydroxymethyl-2-methylpyrimidine + 4-Methyl-5-(2-hydroxyethyl)-thiazole + H+ | cytosol | 3.5.99.2 | - | -
TDPm: Thiamin pyrophosphatase, mitochondrial | Thiamine diphosphate + H2O → Thiamin monophosphate + H+ + Phosphate | mitochondrion | 3.6.1, 3.6.1.-, 3.6.1.15 | - | -
S7PTDG | Thiamine diphosphate + 3 H+ + Sedoheptulose 7-phosphate → Alpha,beta-dihydroxyethyl-TPP + Alpha-D-Ribose 5-phosphate | cytosol | - | - | -